Lactobacillus panis DSM 6035 (Tjmoutinho/Lactobacillus): Phenylalanine metabolism
Organism: Limosilactobacillus panis DSM 6035
3 reactions and 4 genes.
The model file names no subsystems; reactions are grouped by the subsystem or pathway that their identifiers have in BiGG, VMH, KEGG or MetaCyc, so a group may be only a fragment of its pathway.

1. 2-phenylacetamide amidohydrolase (rxn01843_c), EC 3.5.1.4
   H2O + H+ + 2-Phenylacetamide <-> NH3 + PACT  (cytosol)
   Genes: 1423782_._3_._peg_._106 or 1423782_._3_._peg_._1547

2. acetaldehyde:NAD+ oxidoreductase (CoA-acetylating) (rxn00171_c), EC 1.2.1.10
   NAD + CoA + Acetaldehyde <-> NADH + Acetyl-CoA + H+  (cytosol)
   Genes: 1423782_._3_._peg_._82

3. (S)-3-hydroxyacyl-CoA:NAD+ oxidoreductase (rxn04750_c), EC 1.1.1.157, 1.1.1.35
   NAD + 4 H+ + (3S)-3-Hydroxyadipyl-CoA <-> NADH + 3-Oxoadipyl-CoA  (cytosol)
   Genes: 1423782_._3_._peg_._1461 or 1423782_._3_._peg_._1461

Genes: 1423782_._3_._peg_._106, 1423782_._3_._peg_._1547, 1423782_._3_._peg_._82, 1423782_._3_._peg_._1461